Polyprenyl Metabolism in an organism or community that the file does not name
Subsystem of SRR9222218.asm1 (Gibbons-Lab/2021_microbiome_course_data), a genome-scale metabolic model of an organism or community that the file does not name. It holds 6 reactions and 3 genes.
The model file names no subsystems; reactions are grouped by the subsystem or pathway that their identifiers have in BiGG, VMH, KEGG or MetaCyc, so a group may be only a fragment of its pathway.

1. HMEDS
   2-C-methyl-D-erythritol 2,4-cyclodiphosphate + 2 Reduced ferredoxin -> 2 Oxidized ferredoxin + H2O + Hmbpp c  (cytosol)
   Genes: k141_240_8

2. HMEDR
   2 H+ + Hmbpp c + Nicotinamide adenine dinucleotide - reduced -> H2O + Isopentenyl diphosphate + Nicotinamide adenine dinucleotide  (cytosol)
   Genes: k141_218_10

3. Decaprenyl synthase, EC 2.5.1.91
   Farnesyl diphosphate + 7 Isopentenyl diphosphate -> All trans Decaprenyl diphosphate + 7 Diphosphate  (cytosol)
   Genes: k141_240_12

4. Undecaprenyl-diphosphate synthase
   All trans Decaprenyl diphosphate + Isopentenyl diphosphate + H+ -> Diphosphate + Undecaprenyl diphosphate  (cytosol)
   Genes: k141_240_12

5. IPDPUDCT
   Geranylgeranyl diphosphate + 7 Isopentenyl diphosphate + H+ -> 7 Diphosphate + Undecaprenyl diphosphate  (cytosol)
   Genes: k141_240_12

6. 2C-methyl-D-erythritol 2,4 cyclodiphosphate dehydratase
   2-C-methyl-D-erythritol 2,4-cyclodiphosphate + H+ -> 1-hydroxy-2-methyl-2-(E)-butenyl 4-diphosphate + H2O  (cytosol)
   Genes: k141_240_8

Genes: k141_240_12, k141_218_10, k141_240_8